Carbohydrates and related molecules in an organism or community that the file does not name
Subsystem of R_torques (behzadk/ParaGEM), a genome-scale metabolic model of an organism or community that the file does not name. It holds 7 reactions and 4 genes.
The model file names no subsystems; reactions are grouped by the subsystem or pathway that their identifiers have in BiGG, VMH, KEGG or MetaCyc, so a group may be only a fragment of its pathway.

1. Beta glucosidase  cellobiose (BG_CELLB), EC 3.2.1.21, 3.2.1.74
   H2O + Cellobiose → 2 D-Glucose  (extracellular space)
   Genes: EDK23356_1

2. Beta glucosidase  methyl alpha D glucoside (BG_MADG), EC 3.2.1.21
   H2O + Alpha Methyl D glucoside → D-Glucose + Methanol  (extracellular space)
   Genes: EDK23356_1

3. Beta glucosidase (BG_MBDG), EC 3.2.1.21
   H2O + Beta Methylglucoside → D-Glucose + Methanol  (extracellular space)
   Genes: EDK23356_1

4. Glyoxalate carboligase (GLXCBL), EC 4.1.1.47
   2 Glyoxylate + H+ → CO2 + 2 Hydroxy 3 oxopropanoate  (cytosol)

5. 2 hydroxy 3 oxopropionate reductase  NAD (HOXPRx), EC 1.1.1, 1.1.1.60
   (R)-Glycerate + NAD+ ⇌ H+ + NADH + 2 Hydroxy 3 oxopropanoate  (cytosol)
   Genes: EDK25633_1

6. Maltodextrin glucosidase  dextrin (MLTG6)
   2 H2O + Dextrin → 2 D-Glucose  (cytosol)
   Genes: EDK25670_1

7. Salicin 6 phosphate glucohydrolase (S6PG), EC 3.2.1.86
   H2O + Salicin 6-phosphate → D-Glucose 6-phosphate + 2 Hydroxymethyl phenol  (cytosol)
   Genes: EDK25210_1

Genes: EDK23356_1, EDK25633_1, EDK25670_1, EDK25210_1